Pathway: Fructose and mannose metabolism - Xanthomonas sp. SI
KEGG pathway xai00051
Organism: Xanthomonas sp. SI (Prokaryotes > Bacteria > other Gammaproteobacteria > Xanthomonas)
The steps and any description are KEGG's general ones. This genome's genes are matched to them by orthology.
Only part of this genome's gene assignments is listed here.
Class: Metabolism > Carbohydrate metabolism

[GDP-Man biosynthesis, Fru-6P => GDP-Man (module M01000, complete in this genome)]
1. D-Fructose 6-phosphate <=> D-Mannose 6-phosphate. D-Mannose 6-phosphate <=> D-Fructose 6-phosphate (R00772, EC 5.3.1.8). Catalysed by mannose-1-phosphate guanylyltransferase / mannose-6-phosphate isomerase: xanB (HEP75_03594).
2. D-Mannose 6-phosphate <=> D-Mannose 1-phosphate (R01818, EC 5.4.2.8). Catalysed by phosphomannomutase / phosphoglucomutase: HEP75_00466, xanA (HEP75_03593).
3. D-Mannose 1-phosphate => GDP-mannose. GTP + D-Mannose 1-phosphate <=> Diphosphate + GDP-mannose (R00885, EC 2.7.7.13). Catalysed by mannose-1-phosphate guanylyltransferase / mannose-6-phosphate isomerase: xanB.

[Further reactions]
D-Fructose => D-Fructose 6-phosphate. ATP + D-Fructose <=> ADP + D-Fructose 6-phosphate (R00760, EC 2.7.1.4). Catalysed by fructokinase: HEP75_03936.
D-Fructose 6-phosphate => D-Fructose 1,6-bisphosphate. ATP + D-Fructose 6-phosphate <=> ADP + D-Fructose 1,6-bisphosphate (R00756, EC 2.7.1.11). Catalysed by ATP-dependent phosphofructokinase / diphosphate-dependent phosphofructokinase: HEP75_00875.
D-Fructose 1,6-bisphosphate => D-Fructose 6-phosphate. D-Fructose 1,6-bisphosphate + H2O <=> D-Fructose 6-phosphate + Orthophosphate (R00762, EC 3.1.3.11). Catalysed by fructose-1,6-bisphosphatase I: cbbFC (HEP75_00025).
D-Fructose 6-phosphate <=> D-Fructose 1,6-bisphosphate. Diphosphate + D-Fructose 6-phosphate <=> Orthophosphate + D-Fructose 1,6-bisphosphate (R00764, EC 2.7.1.90). Catalysed by ATP-dependent phosphofructokinase / diphosphate-dependent phosphofructokinase: HEP75_00875.
D-Fructose 1,6-bisphosphate <=> D-Glyceraldehyde 3-phosphate. D-Fructose 1,6-bisphosphate <=> Glycerone phosphate + D-Glyceraldehyde 3-phosphate (R01068, EC 4.1.2.13). Catalysed by fructose-bisphosphate aldolase, class I: HEP75_00987.
D-Glyceraldehyde 3-phosphate <=> Glycerone phosphate (R01015, EC 5.3.1.1). Catalysed by triosephosphate isomerase (TIM): HEP75_02702.
D-Fructose 1-phosphate <=> Glycerone phosphate + D-Glyceraldehyde (R02568, EC 4.1.2.13). Catalysed by fructose-bisphosphate aldolase, class I: HEP75_00987.
D-Fructose 1-phosphate => D-Fructose 1,6-bisphosphate. ATP + D-Fructose 1-phosphate <=> ADP + D-Fructose 1,6-bisphosphate (R13203, EC 2.7.1.56). Catalysed by 1-phosphofructokinase: HEP75_02047.
D-Fructose => D-Fructose 1-phosphate. Protein N(pi)-phospho-L-histidine + D-Fructose <=> Protein histidine + D-Fructose 1-phosphate (R03232, EC 2.7.1.202). Catalysed by fructose PTS system EIIBC or EIIC component: HEP75_02046.
D-Mannose => D-Mannose 6-phosphate. Protein N(pi)-phospho-L-histidine + D-Mannose <=> Protein histidine + D-Mannose 6-phosphate (R02630, EC 2.7.1.191). Catalysed by mannose PTS system EIIA component: HEP75_01323.
2,4-Diketo-3-deoxy-L-fuconate => (S)-Lactate. 2,4-Diketo-3-deoxy-L-fuconate + H2O <=> (S)-Lactate + Pyruvate (R10691, EC 3.7.1.26). Catalysed by 2,4-didehydro-3-deoxy-L-rhamnonate hydrolase: HEP75_03966.
alpha-D-Glucose <=> D-Fructose (R00878, EC 5.3.1.5). Catalysed by xylose isomerase: xylA_1 (HEP75_02167), xylA_2 (HEP75_04314).
D-Allose 6-phosphate <=> D-Allulose 6-phosphate (R09030, EC 5.3.1.6). Catalysed by ribose 5-phosphate isomerase B: HEP75_00093.
L-Fucose => L-Fucono-1,5-lactone. L-Fucose + NAD+ <=> L-Fucono-1,5-lactone + NADH + H+ (R08926, EC 1.1.1.122). Catalysed by D-threo-aldose 1-dehydrogenase: HEP75_03969.
L-Fucono-1,5-lactone => L-Fuconate. L-Fucono-1,5-lactone + H2O <=> L-Fuconate (R10689, EC 3.1.1.120). Catalysed by L-fucono-1,5-lactonase: HEP75_03968.
L-Fuconate => 2-Dehydro-3-deoxy-L-fuconate. L-Fuconate <=> 2-Dehydro-3-deoxy-L-fuconate + H2O (R03688, EC 4.2.1.68). Catalysed by L-fuconate dehydratase: HEP75_03965.
2-Dehydro-3-deoxy-L-fuconate => 2,4-Diketo-3-deoxy-L-fuconate. 2-Dehydro-3-deoxy-L-fuconate + NAD+ <=> 2,4-Diketo-3-deoxy-L-fuconate + NADH + H+ (R10690, EC 1.1.1.434). Catalysed by 2-dehydro-3-deoxy-L-fuconate 4-dehydrogenase: HEP75_03967.

[Other genes on the map]
HEP75_00597: AGE family epimerase/isomerase [K29027; EC 5.3.1.7]
HEP75_03964: L-rhamnose mutarotase [K29028; EC 5.1.3.29]

[Modules complete in this genome]
GDP-Man biosynthesis, Fru-6P => GDP-Man (M01000)
